Biosynthesis of secondary metabolites - Capra hircus (goat) (part 2 of 3)
KEGG pathway chx01110
Organism: Capra hircus (goat) (Eukaryotes > Animals > Mammals > Artiodactyla)
The steps and any description are KEGG's general ones. This genome's genes are matched to them by orthology.

Further reactions
- Oxaloacetate <=> Phosphoenolpyruvate. ITP + Oxaloacetate <=> IDP + Phosphoenolpyruvate + CO2 (R00726, EC 4.1.1.32). Catalysed by phosphoenolpyruvate carboxykinase (GTP): PCK1, PCK2.
- Sinapyl alcohol <=> Syringyl lignin (R03919, EC 1.11.1.7). Catalysed by peroxiredoxin 6: PRDX6 (102175786).
- 3,4-Dihydroxy-L-phenylalanine <=> Dopamine. 3,4-Dihydroxy-L-phenylalanine <=> Dopamine + CO2 (R02080, EC 4.1.1.28). Catalysed by aromatic-L-amino-acid/L-tryptophan decarboxylase: DDC.
- Dopamine <=> 3,4-Dihydroxyphenylacetaldehyde. Dopamine + H2O + Oxygen <=> 3,4-Dihydroxyphenylacetaldehyde + Ammonia + Hydrogen peroxide (R04300, EC 1.4.3.21, 1.4.3.4). Catalysed by monoamine oxidase: MAOA (102169371), 102180115, 108633215; primary-amine oxidase: 102168295, AOC2 (102168762), 102169793, 102170459, 102182869, 106501774.
- L-Tyrosine <=> 3-(4-Hydroxyphenyl)pyruvate. L-Tyrosine + H2O + Oxygen <=> 3-(4-Hydroxyphenyl)pyruvate + Ammonia + Hydrogen peroxide (R00729, EC 1.4.3.2). Catalysed by L-amino-acid oxidase: 102183203, IL4I1 (102186899).
- L-Tyrosine <=> 3,4-Dihydroxy-L-phenylalanine. L-Tyrosine + Oxygen <=> 3,4-Dihydroxy-L-phenylalanine + H2O (R00731, EC 1.14.18.1). Catalysed by tyrosinase: TYR (102182281).
- L-Tyrosine <=> 3-(4-Hydroxyphenyl)pyruvate. L-Tyrosine + 2-Oxoglutarate <=> 3-(4-Hydroxyphenyl)pyruvate + L-Glutamate (R00734, EC 2.6.1.1, 2.6.1.5). Catalysed by tyrosine aminotransferase: TAT; aspartate aminotransferase, cytoplasmic: GOT1, GOT1L1; aspartate aminotransferase, mitochondrial: GOT2.
- L-Tyrosine <=> Tyramine. L-Tyrosine <=> Tyramine + CO2 (R00736, EC 4.1.1.28). Catalysed by aromatic-L-amino-acid/L-tryptophan decarboxylase: DDC.
- Tyramine <=> Dopamine. Tyramine + Oxygen + NADH + H+ <=> Dopamine + NAD+ + H2O (R02383, EC 1.14.18.1). Catalysed by tyrosinase: TYR.
- L-Tyrosine <=> 3,4-Dihydroxy-L-phenylalanine. L-Tyrosine + Tetrahydrobiopterin + Oxygen <=> 3,4-Dihydroxy-L-phenylalanine + 4a-Hydroxytetrahydrobiopterin (R07212, EC 1.14.16.2). Catalysed by tyrosine 3-monooxygenase: TH (102179849).
- Coniferyl alcohol <=> Guaiacyl lignin (R02596, EC 1.11.1.7). Catalysed by peroxiredoxin 6: PRDX6.
- 4-Coumaryl alcohol <=> p-Hydroxyphenyl lignin (R04007, EC 1.11.1.7). Catalysed by peroxiredoxin 6: PRDX6.
- Dimethylallyl diphosphate <=> tRNA containing 6-isopentenyladenosine. Dimethylallyl diphosphate + tRNA adenine <=> Diphosphate + tRNA containing 6-isopentenyladenosine (R01122, EC 2.5.1.75). Catalysed by tRNA dimethylallyltransferase: TRIT1 (102190093).
- Menaquinone <=> Menaquinol. Menaquinone + H+ + NADH <=> Menaquinol + NAD+ (R02964, EC 1.6.5.2). Catalysed by NAD(P)H dehydrogenase (quinone): NQO1 (102173771).
- Menaquinol <=> 2,3-Epoxymenaquinone. 2,3-Epoxymenaquinone + Gla protein + H2O <=> Menaquinol + Gla protein precursor + CO2 + Oxygen (R09991, EC 4.1.1.90). Catalysed by vitamin K-dependent gamma-carboxylase: GGCX (102170242).
- Menaquinone <=> 2,3-Epoxymenaquinone. 2,3-Epoxymenaquinone + Dithiothreitol <=> Menaquinone + Oxidized dithiothreitol + H2O (R09992, EC 1.17.4.4). Catalysed by vitamin-K-epoxide reductase (warfarin-sensitive): VKORC1 (102171296), VKORC1L1 (102174084).
- Phylloquinol <=> Phylloquinone. Phylloquinone + NADH + H+ <=> Phylloquinol + NAD+ (R03816, EC 1.6.5.2). Catalysed by NAD(P)H dehydrogenase (quinone): NQO1.
- Phylloquinone <=> Vitamin K1 epoxide. Phylloquinone + Oxidized dithiothreitol + H2O <=> Vitamin K1 epoxide + Dithiothreitol (R03511, EC 1.17.4.4). Catalysed by vitamin-K-epoxide reductase (warfarin-sensitive): VKORC1, VKORC1L1.
- Phylloquinol <=> Vitamin K1 epoxide. Gla protein + Vitamin K1 epoxide + H2O <=> Gla protein precursor + Phylloquinol + CO2 + Oxygen (R05144, EC 4.1.1.90). Catalysed by vitamin K-dependent gamma-carboxylase: GGCX.
- L-Histidine <=> Histamine. L-Histidine <=> Histamine + CO2 (R01167, EC 4.1.1.22). Catalysed by histidine decarboxylase: HDC (102176332).
- 2-Oxoglutarate <=> Succinyl-CoA. 2-Oxoglutarate + CoA + NAD+ <=> Succinyl-CoA + CO2 + NADH + H+ (R08549, EC 1.2.1.105). Catalysed by 2-oxoglutarate dehydrogenase E1 component: OGDHL (102182852), OGDH (102183291); dihydrolipoyl dehydrogenase: DLD; 2-oxoglutarate dehydrogenase E2 component (dihydrolipoamide succinyltransferase): DLST (102168734).
- L-Glutamate <=> L-Glutamyl 5-phosphate. ATP + L-Glutamate <=> ADP + L-Glutamyl 5-phosphate (R00239, EC 2.7.2.11). Catalysed by delta-1-pyrroline-5-carboxylate synthetase: ALDH18A1 (102188107).
- L-Glutamate <=> N-Acetyl-L-glutamate. Acetyl-CoA + L-Glutamate <=> CoA + N-Acetyl-L-glutamate (R00259, EC 2.3.1.1). Catalysed by N-acetylglutamate synthase: NAGS (102185952).
- Uroporphyrinogen I <=> Coproporphyrinogen I. Uroporphyrinogen I <=> Coproporphyrinogen I + 4 CO2 (R04972, EC 4.1.1.37). Catalysed by uroporphyrinogen decarboxylase: UROD.
- Coproporphyrinogen III <=> Coproporphyrin III. Coproporphyrinogen III + 3 Oxygen <=> Coproporphyrin III + 3 Hydrogen peroxide (R04178, EC 1.3.3.15). Catalysed by protoporphyrinogen/coproporphyrinogen III oxidase: PPOX.
- Heme <=> Biliverdin. Heme + 3 [Reduced NADPH---hemoprotein reductase] + 3 Oxygen <=> Biliverdin + CO + Fe2+ + 3 [Oxidized NADPH---hemoprotein reductase] + 3 H2O (R00311, EC 1.14.14.18). Catalysed by heme oxygenase 1: HMOX1 (100860951); heme oxygenase 2: HMOX2 (102189453).
- Heme <=> Heme O. Heme + H2O + trans,trans-Farnesyl diphosphate <=> Heme O + Diphosphate (R07411, EC 2.5.1.141). Catalysed by heme o synthase: 102176914.
- Heme O <=> Heme A. Heme O + H2O + 2 Acceptor <=> Heme A + 2 Reduced acceptor (R07412, EC 1.17.99.9). Catalysed by heme a synthase: COX15 (102179346).
- 3-Phospho-D-glycerate <=> 3-Phospho-D-glyceroyl phosphate. ATP + 3-Phospho-D-glycerate <=> ADP + 3-Phospho-D-glyceroyl phosphate (R01512, EC 2.7.2.3). Catalysed by phosphoglycerate kinase: PGK1 (102185725), PGK2 (102191475).
- 3-Phospho-D-glycerate <=> 3-Phosphonooxypyruvate. 3-Phospho-D-glycerate + NAD+ <=> 3-Phosphonooxypyruvate + NADH + H+ (R01513, EC 1.1.1.95). Catalysed by D-3-phosphoglycerate dehydrogenase / 2-oxoglutarate reductase: PHGDH (102178128).
- L-Serine <=> Pyruvate. L-Serine <=> Pyruvate + Ammonia (R00220, EC 4.3.1.17, 4.3.1.19). Catalysed by L-serine/L-threonine ammonia-lyase: SDSL (102187342), SDS (102187618).
- L-Serine <=> O-Phospho-L-serine. O-Phospho-L-serine + H2O <=> L-Serine + Orthophosphate (R00582, EC 3.1.3.3). Catalysed by phosphoserine phosphatase: PSPH (102184397).
- O-Phospho-L-serine <=> 3-Phosphonooxypyruvate. O-Phospho-L-serine + 2-Oxoglutarate <=> 3-Phosphonooxypyruvate + L-Glutamate (R04173, EC 2.6.1.52). Catalysed by phosphoserine aminotransferase: PSAT1 (102190784).
- L-Serine <=> L-Cysteine. L-Serine + Hydrogen sulfide <=> L-Cysteine + H2O (R00891, EC 4.2.1.22). Catalysed by cystathionine beta-synthase: CBS (102184667).
- L-Serine <=> L-Cystathionine. L-Serine + L-Homocysteine <=> L-Cystathionine + H2O (R01290, EC 4.2.1.22). Catalysed by cystathionine beta-synthase: CBS.
- L-Cystathionine <=> L-Cysteine. L-Cystathionine + H2O <=> L-Cysteine + Ammonia + 2-Oxobutanoate (R01001, EC 4.4.1.1). Catalysed by cystathionine gamma-lyase: CTH (102172231).
- L-Cystathionine <=> L-Homocysteine. L-Cystathionine + H2O <=> L-Homocysteine + Ammonia + Pyruvate (R01286, EC 4.4.1.13). Catalysed by kynurenine---oxoglutarate transaminase / cysteine-S-conjugate beta-lyase / glutamine---phenylpyruvate transaminase: KYAT1 (102180605), KYAT3 (102182368).
- L-Homocysteine <=> L-Methionine. 5-Methyltetrahydrofolate + L-Homocysteine <=> Tetrahydrofolate + L-Methionine (R00946, EC 2.1.1.13). Catalysed by 5-methyltetrahydrofolate--homocysteine methyltransferase: MTR (102172599).
- 2-Oxo-5-methylthiopentanoic acid <=> Homomethionine. 2-Oxo-5-methylthiopentanoic acid + L-Amino acid <=> Homomethionine + 2-Oxo acid (R08622, EC 2.6.1.-). Catalysed by branched-chain amino acid aminotransferase: BCAT1, BCAT2.
- L-Homocysteine <=> L-Methionine. Betaine + L-Homocysteine <=> N,N-Dimethylglycine + L-Methionine (R02821, EC 2.1.1.5). Catalysed by betaine-homocysteine S-methyltransferase: 102175297.
- L-Homocysteine <=> L-Methionine. S-Methyl-L-methionine + L-Homocysteine <=> 2 L-Methionine (R11063, EC 2.1.1.10). Catalysed by homocysteine S-methyltransferase: 102175022.
- D-Glycerate <=> 2-Phospho-D-glycerate. D-Glycerate + ATP <=> 2-Phospho-D-glycerate + ADP (R08572, EC 2.7.1.165). Catalysed by glycerate 2-kinase: GLYCTK (102183921).
- 2-Phospho-D-glycerate <=> Phosphoenolpyruvate. 2-Phospho-D-glycerate <=> Phosphoenolpyruvate + H2O (R00658, EC 4.2.1.11). Catalysed by enolase 1/2/3: ENO3 (102174691), ENO1 (102175881), ENO2 (102190860); enolase 4: ENO4 (102186554).
- 2-Phospho-D-glycerate <=> 3-Phospho-D-glycerate (R01518, EC 5.4.2.11). Catalysed by 2,3-bisphosphoglycerate-dependent phosphoglycerate mutase: PGAM2 (102169807), PGAM1 (102171124), 102188713; bisphosphoglycerate/phosphoglycerate mutase: BPGM (102187916).
- Ammonia <=> L-Glutamine. L-Glutamine + H2O <=> L-Glutamate + Ammonia (R00256, EC 3.5.1.2, 6.3.5.5). Catalysed by glutaminase: GLS2 (102188116), GLS (102188907); carbamoyl-phosphate synthase / aspartate carbamoyltransferase / dihydroorotase: CAD.
- L-Proline <=> (S)-1-Pyrroline-5-carboxylate. L-Proline + NAD+ <=> (S)-1-Pyrroline-5-carboxylate + NADH + H+ (R01248, EC 1.5.1.2). Catalysed by pyrroline-5-carboxylate reductase: PYCR2 (102183713), PYCR3 (102184075), PYCR1 (102191174).
- L-Proline <=> (S)-1-Pyrroline-5-carboxylate. L-Proline + NADP+ <=> (S)-1-Pyrroline-5-carboxylate + NADPH + H+ (R01251, EC 1.5.1.2). Catalysed by pyrroline-5-carboxylate reductase: PYCR2, PYCR3, PYCR1.
- L-Proline <=> (S)-1-Pyrroline-5-carboxylate. L-Proline + Quinone <=> (S)-1-Pyrroline-5-carboxylate + Hydroquinone (R01253, EC 1.5.5.2). Catalysed by proline dehydrogenase: 102182692.
- ATP + Glycerol <=> ADP + sn-Glycerol 3-phosphate (R00847, EC 2.7.1.30). Catalysed by glycerol kinase: GK (102170215), GK2 (102170683), 102184853, 108633198.
- ATP + Glycerone <=> ADP + Glycerone phosphate (R01011, EC 2.7.1.29). Catalysed by triose/dihydroxyacetone kinase / FAD-AMP lyase (cyclizing): TKFC (102173368).
- ADP <=> ATP. ATP + H2O <=> ADP + Orthophosphate (R00086, EC 3.6.1.15, 3.6.1.5, 3.6.1.-). Catalysed by adenosinetriphosphatase: ENTPD2 (102183153); apyrase: ENTPD1 (102189182), ENTPD3 (102190080), ENTPD8 (108637182); nucleoside-triphosphatase: NTPCR (102190853).
- ATP + 1-Acylglycerol <=> ADP + 1-Acyl-sn-glycerol 3-phosphate (R02757, EC 2.7.1.94). Catalysed by acylglycerol kinase: AGK (102176096).
- Links 1-Acylglycerol and Glycerol. 1-Acylglycerol + H2O <=> Glycerol + Fatty acid (R01351, EC 3.1.1.23). Catalysed by acylglycerol lipase: MGLL (102176082); abhydrolase domain-containing protein 16A: ABHD16A (102181346).
- Links Glycerol and D-Glyceraldehyde. Glycerol + NAD+ <=> D-Glyceraldehyde + NADH + H+ (R01036, EC 1.1.1.21). Catalysed by aldehyde reductase: AKR1B1 (102187190), 102187646.
- Links D-Glyceraldehyde and D-Glycerate. D-Glyceraldehyde + NAD+ + H2O <=> D-Glycerate + NADH + H+ (R01752, EC 1.2.1.3). Catalysed by aldehyde dehydrogenase (NAD+): ALDH16A1, ALDH2, ALDH1B1, ALDH3A2; aldehyde dehydrogenase family 9 member A1: ALDH9A1; aldehyde dehydrogenase family 7 member A1: ALDH7A1.
- Links Glycerol and Triacylglycerol. Glycerol + Fatty acid <=> Triacylglycerol (R01350, EC 3.1.1.34). Catalysed by lipoprotein lipase: LPL (100860750).
- Links Triacylglycerol and 1,2-Diacyl-sn-glycerol. Triacylglycerol + H2O <=> 1,2-Diacyl-sn-glycerol + Fatty acid (R02250, EC 3.1.1.3). Catalysed by bile salt-stimulated lipase: CEL (102179573); patatin-like phospholipase domain-containing protein 3: PNPLA3 (102169567); pancreatic triacylglycerol lipase: PNLIP (102185428); pancreatic lipase-related protein 1: 102189732; pancreatic lipase-related protein 2: PNLIPRP2 (102185709); pancreatic lipase-related protein 3: PNLIPRP3 (102184779); gastric triacylglycerol lipase: 102188374, 108634007, 108634009, 108634714; patatin-like phospholipase domain-containing protein 2: PNPLA2 (100860889); hepatic triacylglycerol lipase: LIPC (102181127); endothelial lipase: LIPG (102191574).
- 1,2-Diacyl-sn-glycerol <=> Phosphatidate. Phosphatidate + H2O <=> 1,2-Diacyl-sn-glycerol + Orthophosphate (R02239, EC 3.1.3.4). Catalysed by phospholipid phosphatase: PLPP3 (102171567), PLPP2 (102181946), PLPP1 (102183913); phosphatidate phosphatase LPIN: LPIN2 (102173798), LPIN1 (102180603), LPIN3 (102182420); diacylglycerol diphosphate phosphatase / phosphatidate phosphatase: PLPP4 (102169156), PLPP5 (102180010).
- Phosphatidylserine <=> Phosphatidylethanolamine. Phosphatidylserine <=> Phosphatidylethanolamine + CO2 (R02055, EC 4.1.1.65). Catalysed by phosphatidylserine decarboxylase: PISD (102173874).
- Phosphatidylethanolamine <=> Phosphatidate. Phosphatidylethanolamine + H2O <=> Ethanolamine + Phosphatidate (R02051, EC 3.1.4.4). Catalysed by phospholipase D1/2: PLD1 (102174434), PLD2 (102176556); phospholipase D3/4: PLD3 (102187977), PLD4 (102188538).
- Phosphatidate <=> CDP-diacylglycerol. CTP + Phosphatidate <=> Diphosphate + CDP-diacylglycerol (R01799, EC 2.7.7.41). Catalysed by phosphatidate cytidylyltransferase: CDS1 (102188757), CDS2 (102191437).
- Phosphatidylcholine <=> Phosphatidate. Phosphatidylcholine + H2O <=> Phosphatidate + Choline (R01310, EC 3.1.4.4). Catalysed by phospholipase D1/2: PLD1, PLD2; phospholipase D3/4: PLD3, PLD4.
- Phosphatidate <=> 1-Acyl-sn-glycerol 3-phosphate. Phosphatidate + CoA <=> 1-Acyl-sn-glycerol 3-phosphate + Acyl-CoA (R02241, EC 2.3.1.51). Catalysed by lysophosphatidate acyltransferase: AGPAT1 (100860912), AGPAT2 (102173200); lysocardiolipin and lysophospholipid acyltransferase: LCLAT1 (102191623); lysophospholipid acyltransferase 1/2: MBOAT1 (102182744), MBOAT2 (102188869); lysophosphatidic acid acyltransferase / lysophosphatidylinositol acyltransferase: AGPAT4 (102185364), AGPAT3 (102187080); lysophosphatidiate acyltransferase: AGPAT5 (102170580).
- 1,2-Diacyl-sn-glycerol <=> Phosphatidate. ATP + 1,2-Diacyl-sn-glycerol <=> ADP + Phosphatidate (R02240, EC 2.7.1.107). Catalysed by diacylglycerol kinase (ATP): DGKD (102171485), DGKH (102174853), DGKA (102175275), DGKI (102175743), DGKB (102176295), DGKG (102177282), DGKK (102181375), DGKE (102183908), DGKZ (102184173), DGKQ (102189384).
- Links Triacylglycerol and 1,2-Diacyl-sn-glycerol. Triacylglycerol + CoA <=> 1,2-Diacyl-sn-glycerol + Acyl-CoA (R02251, EC 2.3.1.20). Catalysed by diacylglycerol O-acyltransferase 1: DGAT1 (100861225); diacylglycerol O-acyltransferase 2: DGAT2 (102174409); 2-acylglycerol O-acyltransferase 3: 108633223, 108633884.
- Phosphatidylcholine <=> (9Z,12Z,15Z)-Octadecatrienoic acid. Phosphatidylcholine + H2O <=> 1-Acyl-sn-glycero-3-phosphocholine + (9Z,12Z,15Z)-Octadecatrienoic acid (R07859, EC 3.1.1.4). Catalysed by secretory phospholipase A2: PLA2G2C (102168220), 102168673, PLA2G5 (102169713), PLA2G3 (102169892), 102170006, PLA2G2A (102170280), 102170564, PLA2G1B (102172088), 102172230, PLA2G12B (102178699), PLA2G12A (102184325), PLA2G2F (102191660), PLA2G2E (106503219), 108633234; phospholipase B1, membrane-associated: PLB1 (102171250); cytosolic phospholipase A2: 102175216, PLA2G4A (102178930), PLA2G4E (102187595), PLA2G4D (102187867), PLA2G4F (102188141); calcium-independent phospholipase A2: PLA2G6 (102182111); HRAS-like suppressor 3: 102174470, 102176672, 102189031, 108634204, 108634205.
- Phosphatidylcholine <=> (9Z,12Z,15Z)-Octadecatrienoic acid. Phosphatidylcholine + H2O <=> 2-Acyl-sn-glycero-3-phosphocholine + (9Z,12Z,15Z)-Octadecatrienoic acid (R07860, EC 3.1.1.32). Catalysed by HRAS-like suppressor 3: 102174470, 102176672, 102189031, 108634204, 108634205.
- Phosphatidylethanolamine <=> 1,2-Diacyl-sn-glycerol. Phosphatidylethanolamine + H2O <=> 1,2-Diacyl-sn-glycerol + Ethanolamine phosphate (R02052, EC 3.1.4.62). Catalysed by sphingomyelin synthase / ceramide phosphoethanolamine synthase / phosphatidylethanolamine phospholipase C: SGMS1 (102184583), SGMS2 (102187660); ceramide phosphoethanolamine synthase / phosphatidylethanolamine phospholipase C: SAMD8 (102168888).
- Phosphatidylethanolamine <=> Phosphatidyl-N-methylethanolamine. S-Adenosyl-L-methionine + Phosphatidylethanolamine <=> S-Adenosyl-L-homocysteine + Phosphatidyl-N-methylethanolamine (R02056, EC 2.1.1.17). Catalysed by phosphatidylethanolamine/phosphatidyl-N-methylethanolamine N-methyltransferase: PEMT (102170908).
- Phosphatidyl-N-methylethanolamine <=> Phosphatidyl-N-dimethylethanolamine. S-Adenosyl-L-methionine + Phosphatidyl-N-methylethanolamine <=> S-Adenosyl-L-homocysteine + Phosphatidyl-N-dimethylethanolamine (R03424, EC 2.1.1.71). Catalysed by phosphatidylethanolamine/phosphatidyl-N-methylethanolamine N-methyltransferase: PEMT.
- Phosphatidyl-N-dimethylethanolamine <=> Phosphatidylcholine. S-Adenosyl-L-methionine + Phosphatidyl-N-dimethylethanolamine <=> S-Adenosyl-L-homocysteine + Phosphatidylcholine (R01320, EC 2.1.1.71). Catalysed by phosphatidylethanolamine/phosphatidyl-N-methylethanolamine N-methyltransferase: PEMT.
- Phosphatidylethanolamine <=> 1,2-Diacyl-sn-glycerol. CDP-ethanolamine + 1,2-Diacyl-sn-glycerol <=> CMP + Phosphatidylethanolamine (R02057, EC 2.7.8.1). Catalysed by ethanolaminephosphotransferase: SELENOI (102188228); choline/ethanolamine phosphotransferase: CEPT1 (102182086).
- Phosphatidylserine <=> Phosphatidylethanolamine. Phosphatidylethanolamine + L-Serine <=> Phosphatidylserine + Ethanolamine (R07376, EC 2.7.8.29). Catalysed by phosphatidylserine synthase 2: PTDSS2 (106503774).
- ADP <=> ATP. ATP + NDP <=> ADP + Nucleoside triphosphate (R00331, EC 2.7.4.6). Catalysed by nucleoside-diphosphate kinase: NME6 (102168496), NME4 (102171208), 102175795, NME1 (102176263), NME3 (102190038), NME7 (102191543); adenylate/nucleoside-diphosphate kinase: AK9 (102178449).
- L-Ornithine <=> L-Glutamate 5-semialdehyde. L-Ornithine + 2-Oxoglutarate <=> L-Glutamate 5-semialdehyde + L-Glutamate (R00667, EC 2.6.1.13). Catalysed by ornithine--oxo-acid transaminase: OAT (102179910), 108636344.
- L-Glutamate 5-semialdehyde <=> L-Glutamyl 5-phosphate. L-Glutamate 5-semialdehyde + Orthophosphate + NADP+ <=> L-Glutamyl 5-phosphate + NADPH + H+ (R03313, EC 1.2.1.41). Catalysed by delta-1-pyrroline-5-carboxylate synthetase: ALDH18A1.
- L-Ornithine <=> Putrescine. L-Ornithine <=> Putrescine + CO2 (R00670, EC 4.1.1.17). Catalysed by ornithine decarboxylase: 102173140, 102182731, ODC1 (102184631).
- N-Methylputrescine <=> 1-Methylpyrrolinium. N-Methylputrescine + Oxygen + H+ <=> 1-Methylpyrrolinium + Hydrogen peroxide + Ammonia (R04027, EC 1.4.3.21). Catalysed by primary-amine oxidase: 102168295, AOC2, 102169793, 102170459, 102182869, 106501774.
- S-Adenosylmethioninamine + Putrescine <=> Spermidine. S-Adenosylmethioninamine + Putrescine <=> 5'-Methylthioadenosine + Spermidine (R01920, EC 2.5.1.16). Catalysed by spermidine synthase: SRM (102169500).
- sn-Glycerol 3-phosphate <=> Glycerone phosphate. sn-Glycerol 3-phosphate + NAD+ <=> Glycerone phosphate + NADH + H+ (R00842, EC 1.1.1.8). Catalysed by glycerol-3-phosphate dehydrogenase (NAD+): GPD1L (102170471), GPD1 (102171407).
- sn-Glycerol 3-phosphate <=> Glycerone phosphate. sn-Glycerol 3-phosphate + FAD <=> Glycerone phosphate + FADH2 (R00848, EC 1.1.5.3). Catalysed by glycerol-3-phosphate dehydrogenase: GPD2 (102176370).
- sn-Glycerol 3-phosphate <=> 1-Acyl-sn-glycerol 3-phosphate. sn-Glycerol 3-phosphate + Acyl-CoA <=> 1-Acyl-sn-glycerol 3-phosphate + CoA (R00851, EC 2.3.1.15). Catalysed by glycerol-3-phosphate O-acyltransferase 1/2: GPAT2 (102175409), GPAM (102176386); glycerol-3-phosphate O-acyltransferase 3/4: GPAT4 (100861270), GPAT3 (102180745).
- D-Ribulose 5-phosphate <=> D-Xylulose 5-phosphate (R01529, EC 5.1.3.1). Catalysed by ribulose-phosphate 3-epimerase: RPE (102169810).
- 4-Hydroxy-3-polyprenylbenzoate <=> 3,4-Dihydroxy-5-polyprenylbenzoate. 4-Hydroxy-3-polyprenylbenzoate + 2 Reduced [2Fe-2S] ferredoxin + Oxygen + 2 H+ <=> 3,4-Dihydroxy-5-polyprenylbenzoate + 2 Oxidized [2Fe-2S] ferredoxin + H2O (R08770, EC 1.14.15.45). Catalysed by 4-hydroxy-3-polyprenylbenzoate 5-hydroxylase / 2-methoxy-6-polyprenylphenol 4-hydroxylase: COQ6 (102187685).
- 3,4-Dihydroxy-5-polyprenylbenzoate <=> 3-Methoxy-4-hydroxy-5-polyprenylbenzoate. 3,4-Dihydroxy-5-polyprenylbenzoate + S-Adenosyl-L-methionine <=> 3-Methoxy-4-hydroxy-5-polyprenylbenzoate + S-Adenosyl-L-homocysteine (R08771, EC 2.1.1.114). Catalysed by polyprenyldihydroxybenzoate methyltransferase / 3-demethylubiquinol 3-O-methyltransferase: COQ3 (102187404).
- 3-Methoxy-4-hydroxy-5-polyprenylbenzoate <=> 2-Polyprenyl-6-methoxyphenol. 3-Methoxy-4-hydroxy-5-polyprenylbenzoate <=> 2-Polyprenyl-6-methoxyphenol + CO2 (R08772, EC 4.1.1.130). Catalysed by 4-hydroxy-3-methoxy-5-polyprenylbenzoate decarboxylase: COQ4 (102174129).
- 2-Polyprenyl-6-methoxyphenol <=> 2-Polyprenyl-6-methoxy-1,4-benzoquinone. 2-Polyprenyl-6-methoxyphenol + Oxygen <=> 2-Polyprenyl-6-methoxy-1,4-benzoquinone + H2O (R08773, EC 1.14.13.-). Catalysed by 4-hydroxy-3-polyprenylbenzoate 5-hydroxylase / 2-methoxy-6-polyprenylphenol 4-hydroxylase: COQ6.
- 2-Polyprenyl-6-methoxy-1,4-benzoquinone <=> 2-Polyprenyl-3-methyl-6-methoxy-1,4-benzoquinone. 2-Polyprenyl-6-methoxy-1,4-benzoquinone + S-Adenosyl-L-methionine <=> 2-Polyprenyl-3-methyl-6-methoxy-1,4-benzoquinone + S-Adenosyl-L-homocysteine (R08774). Catalysed by 2-methoxy-6-polyprenyl-1,4-benzoquinol methylase: COQ5.
- 2-Polyprenyl-3-methyl-6-methoxy-1,4-benzoquinone <=> 2-Polyprenyl-3-methyl-5-hydroxy-6-methoxy-1,4-benzoquinone. 2-Polyprenyl-3-methyl-6-methoxy-1,4-benzoquinone + Reduced acceptor + Oxygen <=> 2-Polyprenyl-3-methyl-5-hydroxy-6-methoxy-1,4-benzoquinone + Acceptor + H2O (R08775, EC 1.14.13.-). Catalysed by 3-demethoxyubiquinol 3-hydroxylase: COQ7.
- 2-Polyprenyl-3-methyl-5-hydroxy-6-methoxy-1,4-benzoquinone <=> Ubiquinone. 2-Polyprenyl-3-methyl-5-hydroxy-6-methoxy-1,4-benzoquinone + S-Adenosyl-L-methionine <=> Ubiquinone + S-Adenosyl-L-homocysteine (R08781, EC 2.1.1.64). Catalysed by polyprenyldihydroxybenzoate methyltransferase / 3-demethylubiquinol 3-O-methyltransferase: COQ3.
- 2-Polyprenyl-3-methyl-6-methoxy-1,4-benzoquinone <=> 2-Polyprenyl-3-methyl-5-hydroxy-6-methoxy-1,4-benzoquinone. 2-Polyprenyl-3-methyl-6-methoxy-1,4-benzoquinone + NADH + Oxygen <=> 2-Polyprenyl-3-methyl-5-hydroxy-6-methoxy-1,4-benzoquinone + NAD+ + H2O (R13408, EC 1.14.13.253). Catalysed by 3-demethoxyubiquinone 3-hydroxylase (NADH): COQ7.
- D-Fructose 6-phosphate <=> D-Fructose 1,6-bisphosphate. ATP + D-Fructose 6-phosphate <=> ADP + D-Fructose 1,6-bisphosphate (R00756, EC 2.7.1.11). Catalysed by 6-phosphofructokinase 1: PFKM (102186091), 102187810, PFKP (102190144).
- D-Fructose 1,6-bisphosphate <=> Glycerone phosphate + D-Glyceraldehyde 3-phosphate (R01068, EC 4.1.2.13). Catalysed by fructose-bisphosphate aldolase, class I: ALDOB (102175765), ALDOA (102187016), ALDOC (102187622).
- D-Glyceraldehyde 3-phosphate <=> Glycerone phosphate (R01015, EC 5.3.1.1). Catalysed by triosephosphate isomerase (TIM): TPI1 (102168433).
- D-Glyceraldehyde 3-phosphate <=> 3-Phospho-D-glyceroyl phosphate. D-Glyceraldehyde 3-phosphate + Orthophosphate + NAD+ <=> 3-Phospho-D-glyceroyl phosphate + NADH + H+ (R01061, EC 1.2.1.12). Catalysed by glyceraldehyde 3-phosphate dehydrogenase (phosphorylating): GAPDH (100860872), 102181016; glyceraldehyde-3-phosphate dehydrogenase (phosphorylating), spermatogenic: GAPDHS (102181330).
- D-Glyceraldehyde 3-phosphate + D-Fructose 6-phosphate <=> D-Erythrose 4-phosphate + D-Xylulose 5-phosphate. D-Fructose 6-phosphate + D-Glyceraldehyde 3-phosphate <=> D-Erythrose 4-phosphate + D-Xylulose 5-phosphate (R01067, EC 2.2.1.1). Catalysed by transketolase: TKT (102175812), TKTL1 (102175849), TKTL2 (102185546).
- D-Glyceraldehyde 3-phosphate + Sedoheptulose 7-phosphate <=> D-Xylulose 5-phosphate + D-Ribose 5-phosphate. Sedoheptulose 7-phosphate + D-Glyceraldehyde 3-phosphate <=> D-Ribose 5-phosphate + D-Xylulose 5-phosphate (R01641, EC 2.2.1.1). Catalysed by transketolase: TKT, TKTL1, TKTL2.
- D-Ribose 5-phosphate <=> 5-Phospho-alpha-D-ribose 1-diphosphate. ATP + D-Ribose 5-phosphate <=> AMP + 5-Phospho-alpha-D-ribose 1-diphosphate (R01049, EC 2.7.6.1). Catalysed by ribose-phosphate pyrophosphokinase: PRPS2 (102171699), 102173923, PRPS1L1 (102180994).
- D-Ribose 5-phosphate <=> D-Ribulose 5-phosphate (R01056, EC 5.3.1.6). Catalysed by ribose 5-phosphate isomerase A: RPIA (102185282).
- D-Glyceraldehyde 3-phosphate + Sedoheptulose 7-phosphate <=> D-Erythrose 4-phosphate + D-Fructose 6-phosphate. Sedoheptulose 7-phosphate + D-Glyceraldehyde 3-phosphate <=> D-Erythrose 4-phosphate + D-Fructose 6-phosphate (R08575, EC 2.2.1.2). Catalysed by transaldolase: 102184409.
- D-Fructose 6-phosphate <=> D-Fructose 1,6-bisphosphate. D-Fructose 1,6-bisphosphate + H2O <=> D-Fructose 6-phosphate + Orthophosphate (R00762, EC 3.1.3.11). Catalysed by fructose-1,6-bisphosphatase I: FBP2 (102185744), FBP1 (102186015).
- L-2-Aminoadipate <=> 2-Oxoadipate. L-2-Aminoadipate + 2-Oxoglutarate <=> 2-Oxoadipate + L-Glutamate (R01939, EC 2.6.1.39). Catalysed by kynurenine/2-aminoadipate aminotransferase: AADAT (102190411).
- 2-Oxoadipate <=> Glutaryl-CoA. 2-Oxoadipate + CoA + NAD+ <=> Glutaryl-CoA + CO2 + NADH + H+ (R01933, EC 1.2.1.-). Catalysed by dihydrolipoyl dehydrogenase: DLD; 2-oxoglutarate dehydrogenase E2 component (dihydrolipoamide succinyltransferase): DLST; 2-oxoadipate dehydrogenase E1 component: DHTKD1 (102173669).
- Glutaryl-CoA <=> Crotonoyl-CoA. Glutaryl-CoA + Electron-transferring flavoprotein <=> Crotonoyl-CoA + Reduced electron-transferring flavoprotein + CO2 (R02488, EC 1.3.8.6). Catalysed by glutaryl-CoA dehydrogenase: GCDH (102178259).
- L-2-Aminoadipate 6-semialdehyde <=> N6-(L-1,3-Dicarboxypropyl)-L-lysine. N6-(L-1,3-Dicarboxypropyl)-L-lysine + NAD+ + H2O <=> L-Glutamate + L-2-Aminoadipate 6-semialdehyde + NADH + H+ (R02313, EC 1.5.1.9). Catalysed by alpha-aminoadipic semialdehyde synthase: AASS (102185894).
